Lysine biosynthesis in Staphylococcus epidermidis ATCC 12228
Subsystem of KBase model GCF_000007645.1, a genome-scale metabolic model of Staphylococcus epidermidis ATCC 12228. It holds 10 reactions and 6 genes.
The model file names no subsystems; reactions are grouped by the subsystem or pathway that their identifiers have in BiGG, VMH, KEGG or MetaCyc, so a group may be only a fragment of its pathway.

- 2-Oxoglutarate + N-acetyl-LL-2,6-diaminopimelate <-> L-Glutamate + L-2-Acetamido-6-oxopimelate in the cytosol. Acetyl-L,L-diaminopimelate aminotransferase (EC 2.6.1.-), encoded by SE0747.
- 2-Oxoglutarate + N-Succinyl-L-2,6-diaminopimelate <-> L-Glutamate + N-Succinyl-L-2-amino-6-oxopimelate in the cytosol. N-Succinyl-L-2,6-diaminoheptanedioate:2-oxoglutarate amino-transferase (EC 2.6.1.17), encoded by SE2122.
- H2O + Acetyl-CoA + tetrahydrodipicolinate <-> CoA + L-2-Acetamido-6-oxopimelate in the cytosol. Acetyl-CoA:L-2,3,4,5-tetrahydrodipicolinate N2-acetyltransferase (EC 2.3.1.89), encoded by SE1077.
- H2O + N-acetyl-LL-2,6-diaminopimelate <-> Acetate + LL-2,6-Diaminopimelate in the cytosol. N6-Acetyl-LL-2,6-diaminoheptanedioate amidohydrolase (EC 3.5.1.47), encoded by SE1078.
- LL-2,6-Diaminopimelate <-> meso-2,6-Diaminopimelate in the cytosol. LL-2,6-Diaminoheptanedioate 2-epimerase (EC 5.1.1.7), encoded by SE1079.
- H+ + meso-2,6-Diaminopimelate -> CO2 + L-Lysine in the cytosol. meso-2,6-diaminoheptanedioate carboxy-lyase (L-lysine-forming) (EC 4.1.1.20), encoded by SE1080.
- ATP + meso-2,6-Diaminopimelate + UDP-N-acetylmuramoyl-L-alanyl-D-glutamate -> ADP + Phosphate + H+ + UDP-N-acetylmuramoyl-L-alanyl-D-gamma-glutamyl-meso-2-6-diaminopimelate in the cytosol. UDP-N-acetylmuramoyl-L-alanyl-D-glutamate:(L)-meso-2,6-diaminoheptanedioate gamma-ligase (ADP-forming) (EC 6.3.2.13), no gene assigned.
- ATP + Ala-Ala + UDP-N-acetylmuramoyl-L-alanyl-D-gamma-glutamyl-meso-2-6-diaminopimelate -> ADP + Phosphate + H+ + UDP-N-acetylmuramoyl-L-alanyl-D-glutamyl-6-carboxy-L-lysyl-D-alanyl- D-alanine in the cytosol. UDP-N-acetylmuramoyl-L-alanyl-D-glutamyl-meso-2,6-diaminoheptanedioate:D-alanyl-D-alanine ligase(ADP-forming) (EC 6.3.2.10, 6.3.2.15), no gene assigned.
- L-2-Amino-6-oxopimelate -> H2O + H+ + tetrahydrodipicolinate in the cytosol. rxn03012 (EC 3.5.99.-), no gene assigned.
- NADPH + H+ + Dihydrodipicolinate -> NADP + tetrahydrodipicolinate in the cytosol. 2,3,4,5-Tetrahydrodipicolinate:NADP+ oxidoreductase (EC 1.3.1.26), no gene assigned.